Intracellular demand in Achromobacter xylosoxidans
Subsystem of Achromobacter xylosoxidans EHA_G1407 (cristalzucsd/Achromobacter_xylosoxidans), a genome-scale metabolic model of Achromobacter xylosoxidans. It holds 6 reactions.
The model file names no subsystems; reactions are grouped by the subsystem or pathway that their identifiers have in BiGG, VMH, KEGG or MetaCyc, so a group may be only a fragment of its pathway.

Boundary reactions, cytoplasm, leaves the system: S-Adenosyl-4-methylthio-2-oxobutanoate; 5'-deoxyribose; Oxamate; Aminoacetaldehyde; P-Cresol; (2R,4S)-2-methyl-2,3,3,4-tetrahydroxytetrahydrofuran.